Folate biosynthesis in Dickeya parazeae Ech586
Subsystem of Dickeya_0 (cgj-tang/MAMBO_MCMC_run), a genome-scale metabolic model of Dickeya parazeae Ech586. It holds 13 reactions and 10 genes.
The model file names no subsystems; reactions are grouped by the subsystem or pathway that their identifiers have in BiGG, VMH, KEGG or MetaCyc, so a group may be only a fragment of its pathway.

reaction | equation | compartment | EC | gene rule | PMID
rxn01257_c0: chorismate:L-glutamine aminotransferase | L-Glutamine + Chorismate <-> L-Glutamate + ADC | cytosol_0 | 2.6.1.85 | (fig|590409.4.peg.3803) or (fig|590409.4.peg.2133) or (fig|590409.4.peg.1989) | -
rxn01603_c0: 7,8-dihydropteroate:L-glutamate ligase (ADP-forming) | ATP + L-Glutamate + Dihydropteroate -> ADP + Phosphate + H+ + Dihydrofolate | cytosol_0 | 6.3.2.12, 6.3.2.17 | (fig|590409.4.peg.2783) and (fig|590409.4.peg.2783) | -
rxn00689_c0: Tetrahydrofolate:L-glutamate gamma-ligase (ADP-forming) | ATP + L-Glutamate + Tetrahydrofolate -> ADP + Phosphate + H+ + THF-L-glutamate | cytosol_0 | 6.3.2.17 | (fig|590409.4.peg.2783) and (fig|590409.4.peg.2783) | -
rxn03841_c0: 4-amino-4-deoxychorismate pyruvate-lyase | ADC -> Pyruvate + H+ + ABEE | cytosol_0 | 4.1.3.38 | fig|590409.4.peg.1593 | -
rxn02201_c0: 2 amino 4 hydroxy 6 hydroxymethyl 7 8 dihydropteridine diphosphate 4 aminobenzoate 2 amino 4 hydroxydihydropteridine 6 methenyltransferase | ABEE + 2-Amino-4-hydroxy-6-hydroxymethyl-7-8-dihydropteridinediphosphate -> PPi + H+ + Dihydropteroate | cytosol_0 | 2.5.1.15 | fig|590409.4.peg.611 | -
rxn02200_c0: 2 amino 4 hydroxy 6 hydroxymethyl 7 8 dihydropteridine 4 aminobenzoate 2 amino 4 hydroxydihydropteridine 6 methenyltransferase | ABEE + 6-hydroxymethyl dihydropterin <-> H2O + Dihydropteroate | cytosol_0 | 2.5.1.15 | fig|590409.4.peg.611 | -
rxn00302_c0: GTP 8 9 hydrolase | H2O + GTP -> Formamidopyrimidine nucleoside triphosphate | cytosol_0 | 3.5.4.16 | fig|590409.4.peg.2361 | -
rxn03419_c0: formamidopyrimidine nucleoside triphosphate amidohydrolase | H2O + Formamidopyrimidine nucleoside triphosphate <-> Formate + H+ + 2,5-Diaminopyrimidine nucleoside triphosphate | cytosol_0 | 3.5.4.16 | fig|590409.4.peg.2361 | -
rxn03421_c0: 2 5 Diaminopyrimidine nucleoside triphosphate mutase | 2,5-Diaminopyrimidine nucleoside triphosphate <-> 2,5-Diamino-6-(5'-triphosphoryl-3',4'-trihydroxy-2'-oxopentyl)- amino-4-oxopyrimidine | cytosol_0 | 3.5.4.16 | fig|590409.4.peg.2361 | -
rxn03174_c0: 2 Amino 4 hydroxy 6 erythro 1 2 3 trihydroxypropyl dihydropteridine triphosphate hydrolase | 2,5-Diamino-6-(5'-triphosphoryl-3',4'-trihydroxy-2'-oxopentyl)- amino-4-oxopyrimidine -> H2O + 7,8-Dihydroneopterin 3'-triphosphate | cytosol_0 | 3.5.4.16 | fig|590409.4.peg.2361 | -
rxn03167_c0: 2 Amino 4 hydroxy 6 erythro 1 2 3 trihydroxypropyl dihydropteridine triphosphate phosphohydrolase alkaline optimum | 3 H2O + 7,8-Dihydroneopterin 3'-triphosphate -> 3 Phosphate + 3 H+ + Dihydroneopterin | cytosol_0 | 3.1.3.1 | fig|590409.4.peg.3995 | -
rxn02504_c0: 2 amino 4 hydroxy 6 D erythro 1 2 3 trihydroxypropyl 7 8 dihydropteridine glycolaldehyde lyase | Dihydroneopterin <-> Glycolaldehyde + 6-hydroxymethyl dihydropterin | cytosol_0 | 4.1.2.25 | fig|590409.4.peg.3374 | -
rxn02503_c0: ATP 2 amino 4 hydroxy 6 hydroxymethyl 7 8 dihydropteridine 6 pyrophosphotransferase | ATP + 6-hydroxymethyl dihydropterin <-> AMP + H+ + 2-Amino-4-hydroxy-6-hydroxymethyl-7-8-dihydropteridinediphosphate | cytosol_0 | 2.7.6.3 | fig|590409.4.peg.3152 | -